1965570.0 (lanl/friendlyNets): Peptidoglycan biosynthesis
Organism: Anaeromassilibacillus sp. An172
7 reactions and 5 genes.
The model file names no subsystems; reactions are grouped by the subsystem or pathway that their identifiers have in BiGG, VMH, KEGG or MetaCyc, so a group may be only a fragment of its pathway.

reaction | equation | compartment | EC | gene rule | PMID
rxn03141_c0: UDP-N-acetylmuramoyl-L-alanyl-D-glutamyl-L-lysine:alanyl-D-alanine | Ala-Ala + UDP-N-acetylmuramoyl-L-alanyl-gamma-D-glutamyl-L-lysine + ATP → ADP + Phosphate + H+ + UDPMurAc(oyl-L-Ala-D-gamma-Glu-L-Lys-D-Ala-D-Ala) | cytosol | 6.3.2.10 | WP_242968464.1 | -
rxn03903_c0: UDPMurAc(oyl-L-Ala-D-gamma-Glu-L-Lys-D-Ala-D-Ala):undecaprenyl-phosphate phospho-N-acetylmuramoyl-pentapeptide-transferase | Undecaprenylphosphate + UDPMurAc(oyl-L-Ala-D-gamma-Glu-L-Lys-D-Ala-D-Ala) ⇌ MurAc(oyl-L-Ala-D-gamma-Glu-L-Lys-D-Ala-D-Ala)-diphospho- undecaprenol + UMP | cytosol | 2.7.8.13 | WP_087378719.1 | -
rxn03904_c0: UDP-N-acetylmuramoyl-L-alanyl-gamma-D-glutamyl-meso-2,6-diaminopimeloyl-D-alanyl-D-alanine:undecaprenyl-phosphate phospho-N-acetylmuramoyl-pentapeptide-transferase | UDP-N-acetylmuramoyl-L-alanyl-D-glutamyl-6-carboxy-L-lysyl-D-alanyl- D-alanine + Undecaprenylphosphate ⇌ UMP + Undecaprenyl-diphospho-N-acetylmuramoyl-L-alanyl-D-glutamyl-meso-2-6-diaminopimeloyl-D-alanyl-D-alanine | cytosol | 2.7.8.13 | WP_087378719.1 | -
rxn03408_c0: UDP-N-acetyl-D-glucosamine:undecaprenyl-diphospho-N-acetylmuramoyl-L-alanyl-gamma-D-glutamyl-meso-2,6-diaminopimeloyl-D-alanyl-D-alanine 4-beta-N-acetylglucosaminlytransferase | UDP-N-acetylglucosamine + Undecaprenyl-diphospho-N-acetylmuramoyl-L-alanyl-D-glutamyl-meso-2-6-diaminopimeloyl-D-alanyl-D-alanine ⇌ UDP + Undecaprenyl-diphospho-N-acetylmuramoyl--N-acetylglucosamine-L-ala-D-glu-meso-2-6-diaminopimeloyl-D-ala-D-ala | cytosol | 2.4.1.227 | WP_087378723.1 | -
rxn03933_c0: UDP-N-acetyl-D-glucosamine:N-acetyl-alpha-D-muramyl(oyl-L-Ala-gamma-D-Glu-L-Lys-D-Ala-D-Ala)-diphosphoundecaprenol 4-beta-N-acetylglucosaminlytransferase | UDP-N-acetylglucosamine + MurAc(oyl-L-Ala-D-gamma-Glu-L-Lys-D-Ala-D-Ala)-diphospho- undecaprenol ⇌ UDP + Undecaprenyl-diphospho-N-acetylmuramoyl-(N-acetylglucosamine)-L-alanyl-gamma-D-glutamyl-L-lysyl-D-alanyl-D-alanine | cytosol | 2.4.1.227 | WP_087378723.1 | -
rxn03407_c0: Undecaprenyl-diphospho-N-acetylmuramoyl-(N-acetylglucosamine)-L-alanyl-gamma-D-glutamyl-L-lysyl-D-alanyl-D-alanine:ammonia ligase (ADP-forming) | Undecaprenyl-diphospho-N-acetylmuramoyl-(N-acetylglucosamine)-L-alanyl-gamma-D-glutamyl-L-lysyl-D-alanyl-D-alanine + ATP + NH3 → Undecaprenyl-diphospho-N-acetylmuramoyl-(N-acetylglucosamine)-L-alanyl-D-isoglutaminyl-L-lysyl-D-alanyl-D-alanine + ADP + Phosphate + H+ | cytosol | 6.3.5.- | WP_087376026.1 | -
rxn03901_c0: Undecaprenyl-diphosphate phosphohydrolase | H2O + Bactoprenyl diphosphate → Phosphate + 2 H+ + Undecaprenylphosphate | cytosol | 3.6.1.27 | WP_087376425.1 | -